One subsystem of I49 (AGStecher/OMM12-Resource), a genome-scale metabolic model of Limosilactobacillus reuteri: 15 reactions and 1 gene.

1. Adenosine 5'-monophosphate phosphohydrolase, EC 3.1.3.5
   H2O + AMP => Phosphate + Adenosine  (cytosol)
   Genes: QQR15034_1

2. Cytidine-5'-monophosphate phosphohydrolase, EC 3.1.3.5
   H2O + CMP => Phosphate + Cytidine  (cytosol)
   Genes: QQR15034_1

3. Uridine 5'-monophosphate phosphohydrolase, EC 3.1.3.5
   H2O + UMP => Phosphate + Uridine  (cytosol)
   Genes: QQR15034_1

4. Inosine 5'-monophosphate phosphohydrolase, EC 3.1.3.5
   H2O + IMP => Phosphate + Inosine  (cytosol)
   Genes: QQR15034_1

5. Guanosine 5'-monophosphate phosphohydrolase, EC 3.1.3.5
   H2O + GMP => Phosphate + Guanosine  (cytosol)
   Genes: QQR15034_1

6. Thymidylate 5'-phosphohydrolase, EC 3.1.3.5
   H2O + dTMP => Phosphate + Thymidine  (cytosol)
   Genes: QQR15034_1

7. 2'-Deoxycytidine 5'-monophosphate phosphohydrolase, EC 3.1.3.5
   H2O + dCMP => Phosphate + Deoxycytidine  (cytosol)
   Genes: QQR15034_1

8. 2'-Deoxyguanosine 5'-monophosphate phosphohydrolase, EC 3.1.3.5
   H2O + dGMP => Phosphate + Deoxyguanosine  (cytosol)
   Genes: QQR15034_1

9. 2'-Deoxyadenosine 5'-monophosphate phosphohydrolase, EC 3.1.3.5
   H2O + dAMP => Phosphate + Deoxyadenosine  (cytosol)
   Genes: QQR15034_1

10. 2'-Deoxyuridine 5'-monophosphate phosphohydrolase, EC 3.1.3.5
   H2O + dUMP => Phosphate + Deoxyuridine  (cytosol)
   Genes: QQR15034_1

11. Nicotinamide ribonucleotide phosphohydrolase, EC 3.1.3.5
   H2O + Nicotinamide ribonucleotide => Phosphate + N-Ribosylnicotinamide  (cytosol)
   Genes: QQR15034_1

12. Xanthosine 5'-phosphate phosphohydrolase, EC 3.1.3.5
   H2O + XMP => Phosphate + Xanthosine  (cytosol)
   Genes: QQR15034_1

13. Nicotinate D-ribonucleotide phosphohydrolase, EC 3.1.3.5
   H2O + Nicotinate ribonucleotide => Phosphate + Nicotinate D-ribonucleoside  (cytosol)
   Genes: QQR15034_1

14. 5'-ribonucleotide phosphohydrolase, EC 3.1.3.5
   H2O + 5'-Ribonucleotide => Phosphate + H+ + Ribonucleoside  (cytosol)
   Genes: QQR15034_1

15. 5'-nucleotidase (dIMP), EC 3.1.3.5
   H2O + dIMP => Phosphate + Deoxyinosine  (cytosol)
   Genes: QQR15034_1

Subsystem: tunicamycin biosynthesis